A KEGG organism pathway
Organism: Prosthecochloris sp. CIB 2401 (Prokaryotes > Bacteria > Chlorobiota > Prosthecochloris)
The steps and any description are KEGG's general ones. This genome's genes are matched to them by orthology.

Reaction sequence 1
(1) L-Serine => O-Acetyl-L-serine. L-Serine + Acetyl-CoA <=> O-Acetyl-L-serine + CoA (R00586, EC 2.3.1.30). Catalysed by serine O-acetyltransferase: cysE_1 (Ptc2401_00657), cysE_2 (Ptc2401_01133), cysE_3 (Ptc2401_01136).
(2) O-Acetyl-L-serine + Hydrogen sulfide => L-Cysteine. O-Acetyl-L-serine + Hydrogen sulfide <=> L-Cysteine + Acetate (R00897, EC 2.5.1.47). Catalysed by cysteine synthase: cysK1 (Ptc2401_02063).

Reaction sequence 2 (genes listed for only part of it)
(1) Sulfate <=> Adenylyl sulfate. Reaction R00529. No gene is listed for this step.
(2) Adenylyl sulfate <=> Sulfite. Reaction R08553. No gene is listed for this step.
(3) Sulfite <=> Protein-trisulfide. Protein-trisulfide + NAD+ + 3 H2O <=> Protein dithiol + Sulfite + NADH + H+ (R00861, EC 1.8.1.22). Catalysed by dissimilatory sulfite reductase alpha subunit: dsvA (Ptc2401_00028); dissimilatory sulfite reductase beta subunit: dsvB (Ptc2401_00029); dissimilatory sulfite reductase flavoprotein subunit: preT (Ptc2401_00030).
(4) Protein-trisulfide <=> Hydrogen sulfide. Hydrogen sulfide + Protein dithiol + 2 p-Benzoquinone <=> Protein-trisulfide + 2 Hydroquinone (R13227, EC 1.8.5.10). Catalysed by [DsrC]-trisulfide reductase subunit M: Ptc2401_00036; [DsrC]-trisulfide reductase subunit K: Ptc2401_00037; [DsrC]-trisulfide reductase subunit J: Ptc2401_00038; [DsrC]-trisulfide reductase subunit O: ttrB_1 (Ptc2401_00039); [DsrC]-trisulfide reductase subunit P: Ptc2401_00040.

Further reactions
Thiosulfate => Sulfate. Thiosulfate + 5 H2O + 8 Ferricytochrome c <=> 2 Sulfate + 8 Ferrocytochrome c + 10 H+ (R10151). Catalysed by L-cysteine S-thiosulfotransferase: Ptc2401_00852; L-cysteine S-thiosulfotransferase: Ptc2401_00849; S-sulfosulfanyl-L-cysteine sulfohydrolase: yfkN_2 (Ptc2401_00854); sulfur-oxidizing protein SoxY: Ptc2401_00008, Ptc2401_00850; sulfur-oxidizing protein SoxZ: Ptc2401_00009, Ptc2401_00851.
Hydrogen sulfide => Sulfur. Hydrogen sulfide + 2 Ferricytochrome c <=> Sulfur + 2 Ferrocytochrome c + 2 H+ (R09499, EC 1.8.2.3). Catalysed by sulfide dehydrogenase [flavocytochrome c] flavoprotein chain: fccB_1 (Ptc2401_00011), fccB_2 (Ptc2401_00848); cytochrome subunit of sulfide dehydrogenase: fccA (Ptc2401_00010).
3'-Phosphoadenylyl sulfate => Adenylyl sulfate. 3'-Phosphoadenylyl sulfate + H2O <=> Adenylyl sulfate + Orthophosphate (R00508, EC 3.1.3.7). Catalysed by 3'(2'), 5'-bisphosphate nucleotidase: cysQ_1 (Ptc2401_01321), cysQ_2 (Ptc2401_01874); bifunctional oligoribonuclease and PAP phosphatase NrnA: nrnA (Ptc2401_01059).
O-Succinyl-L-homoserine + Hydrogen sulfide => Succinate + L-Homocysteine. O-Succinyl-L-homoserine + Hydrogen sulfide <=> L-Homocysteine + Succinate (R01288, EC 2.5.1.48). Catalysed by cystathionine gamma-synthase: metC (Ptc2401_00866).
Hydrogen sulfide => Polysulfide. n Hydrogen sulfide + n Quinone <=> Polysulfide + n Hydroquinone (R10152, EC 1.8.5.4). Catalysed by sulfide:quinone oxidoreductase: Ptc2401_02179.
Thiosulfate <=> Hydrogen sulfide + Sulfite. Thiosulfate + Menaquinol <=> Sulfite + Hydrogen sulfide + Menaquinone (R10149, EC 1.8.5.5). Catalysed by thiosulfate reductase / polysulfide reductase chain A: psrA (Ptc2401_02170).
L-Homoserine => O-Succinyl-L-homoserine. Succinyl-CoA + L-Homoserine <=> CoA + O-Succinyl-L-homoserine (R01777, EC 2.3.1.46). Catalysed by homoserine O-acetyltransferase/O-succinyltransferase: metX (Ptc2401_01599).
Trithionate + HO- + NAD+ + 2 H2O <=> 3 HSO3- + NADH + H+ (R00295, EC 1.8.1.22). Catalysed by dissimilatory sulfite reductase alpha subunit: dsvA; dissimilatory sulfite reductase beta subunit: dsvB; dissimilatory sulfite reductase flavoprotein subunit: preT.

The pathway described above: Sulfur metabolism - Prosthecochloris sp. CIB 2401
KEGG pathway proc00920
Class: Metabolism > Energy metabolism

Modules complete in this genome
Cysteine biosynthesis, serine => cysteine (M00021)
Sulfur oxidation, SOX system, thiosulfate => sulfate (M00595)
Sulfide oxidation, sulfide => sulfur (M00985)
